One subsystem of Mergem of draft translated to metanetx (mergem v1.1.0) (natJimenez/eukaryo_methods), a genome-scale metabolic model of an organism or community that the file does not name: 6 reactions and 103 genes.
The model file names no subsystems; reactions are grouped by the subsystem or pathway that their identifiers have in BiGG, VMH, KEGG or MetaCyc, so a group may be only a fragment of its pathway.

- 2-phospho-D-glycerate <=> phosphoenolpyruvate + H2O in the cytosol. enolase, encoded by gp_EGW__ZERO____SEVEN____NINE____NINE____SIX______FOUR____SIX______ONE__ or gp_EGW__ONE____THREE____SIX____THREE____FOUR______FOUR____SIX______ONE__ or gp_EGV__NINE____NINE____FIVE____FIVE____ZERO______FOUR____SIX______ONE__ or gp_EGV__NINE____SIX____SEVEN____ONE____ZERO______FOUR____SIX______ONE__ or gp_EGW__ONE____THREE____SIX____THREE____THREE______FOUR____SIX______ONE__ or gp_EGW__ZERO____FIVE____ZERO____FIVE____SIX______FOUR____SIX______ONE__ or gp_EGW__ZERO____ONE____EIGHT____SEVEN____THREE______FOUR____SIX______ONE__ or gp_EGV__NINE____TWO____NINE____SIX____NINE______FOUR____SIX______ONE__ or gp_EGV__NINE____EIGHT____ONE____FIVE____FOUR______FOUR____SIX______ONE__ or gp_EGV__NINE____THREE____ZERO____TWO____THREE______FOUR____SIX______ONE__ or gp_EGV__NINE____TWO____ZERO____TWO____THREE______FOUR____SIX______ONE__ or gp_EGV__NINE____NINE____FIVE____FIVE____ONE______FOUR____SIX______ONE__ or gp_EGW__ONE____THREE____SIX____THREE____TWO______FOUR____SIX______ONE__ or gp_EGV__NINE____SIX____FOUR____FOUR____NINE______FOUR____SIX______ONE__ or gp_EGW__ZERO____ONE____SEVEN____ONE____ZERO______FOUR____SIX______ONE__ or gp_EGW__ONE____FIVE____ZERO____SIX____FIVE______FOUR____SIX______ONE__ or gp_EGV__NINE____EIGHT____FIVE____FOUR____EIGHT______FOUR____SIX______ONE__ or gp_EGV__NINE____THREE____NINE____FOUR____THREE______FOUR____SIX______ONE__.
- H+ + phosphoenolpyruvate + ADP => pyruvate + ATP in the cytosol. pyruvate kinase, encoded by gp_EGV__NINE____EIGHT____ZERO____SEVEN____SEVEN______FOUR____SIX______ONE__ or gp_EGW__ZERO____NINE____EIGHT____ONE____FOUR______FOUR____SIX______ONE__ or gp_EGW__ONE____FIVE____ONE____TWO____FIVE______FOUR____SIX______ONE__ or gp_EGV__NINE____ONE____NINE____THREE____EIGHT______FOUR____SIX______ONE__ or gp_EGV__NINE____FOUR____SIX____NINE____EIGHT______FOUR____SIX______ONE__ or gp_EGW__ZERO____FOUR____FIVE____TWO____FIVE______FOUR____SIX______ONE__ or gp_EGW__ZERO____FOUR____SEVEN____THREE____TWO______FOUR____SIX______ONE__.
- 2-phospho-D-glycerate <=> 3-phospho-D-glycerate in the cytosol. phosphoglycerate mutase, encoded by gp_EGV__NINE____THREE____FOUR____SEVEN____FOUR______FOUR____SIX______ONE__ or gp_EGW__ZERO____EIGHT____SIX____ONE____NINE______FOUR____SIX______ONE__ or gp_EGV__NINE____NINE____TWO____EIGHT____TWO______FOUR____SIX______ONE__ or gp_EGV__NINE____EIGHT____FOUR____ZERO____FOUR______FOUR____SIX______ONE__ or gp_EGW__ONE____FOUR____ZERO____FIVE____FOUR______FOUR____SIX______ONE__.
- 3-phospho-D-glycerate + ATP <=> 3-phospho-D-glyceroyl-phosphate + ADP in the cytosol. phosphoglycerate kinase, encoded by gp_EGW__ZERO____THREE____SEVEN____NINE____THREE______FOUR____SIX______ONE__ or gp_EGW__ZERO____ZERO____THREE____ONE____TWO______FOUR____SIX______ONE__ or gp_EGW__ZERO____SEVEN____SIX____NINE____THREE______FOUR____SIX______ONE__ or gp_EGW__ZERO____FIVE____EIGHT____THREE____THREE______FOUR____SIX______ONE__ or gp_EGW__ZERO____THREE____SEVEN____NINE____TWO______FOUR____SIX______ONE__.
- D-glyceraldehyde 3-phosphate + phosphate + NAD+ <=> H+ + 3-phospho-D-glyceroyl-phosphate + NADH in the cytosol. glyceraldehyde-3-phosphate dehydrogenase, encoded by gp_EGW__ZERO____ONE____FIVE____ZERO____THREE______FOUR____SIX______ONE__ or gp_EGW__ZERO____EIGHT____FIVE____FOUR____FOUR______FOUR____SIX______ONE__ or gp_EGV__NINE____FIVE____NINE____SEVEN____THREE______FOUR____SIX______ONE__ or gp_EGV__NINE____EIGHT____TWO____ONE____SIX______FOUR____SIX______ONE__ or gp_EGV__NINE____EIGHT____FIVE____TWO____FOUR______FOUR____SIX______ONE__ or gp_EGV__NINE____TWO____ONE____NINE____SIX______FOUR____SIX______ONE__ or gp_EGV__NINE____SIX____SEVEN____ONE____SEVEN______FOUR____SIX______ONE__ or gp_EGW__ONE____ZERO____TWO____ZERO____FIVE______FOUR____SIX______ONE__ or gp_EGW__ZERO____ZERO____THREE____ONE____ONE______FOUR____SIX______ONE__ or gp_EGV__NINE____FIVE____TWO____FOUR____ONE______FOUR____SIX______ONE__ or gp_EGV__NINE____SEVEN____FIVE____SEVEN____ZERO______FOUR____SIX______ONE__ or gp_EGW__ONE____THREE____TWO____EIGHT____FOUR______FOUR____SIX______ONE__ or gp_EGW__ZERO____NINE____SEVEN____SEVEN____ONE______FOUR____SIX______ONE__ or gp_EGW__ONE____ZERO____TWO____SIX____SIX______FOUR____SIX______ONE__ or gp_EGV__NINE____EIGHT____TWO____ONE____SEVEN______FOUR____SIX______ONE__ or gp_EGW__ZERO____ZERO____FIVE____ZERO____THREE______FOUR____SIX______ONE__ or gp_EGW__ZERO____THREE____EIGHT____THREE____THREE______FOUR____SIX______ONE__ or gp_EGV__NINE____ONE____SEVEN____ZERO____SIX______FOUR____SIX______ONE__ or gp_EGW__ONE____ZERO____SEVEN____NINE____FIVE______FOUR____SIX______ONE__ or gp_EGW__ZERO____THREE____FIVE____SIX____FIVE______FOUR____SIX______ONE__ or gp_EGW__ONE____THREE____EIGHT____ZERO____FOUR______FOUR____SIX______ONE__ or gp_EGV__NINE____SEVEN____FIVE____SIX____NINE______FOUR____SIX______ONE__ or gp_EGW__ZERO____SEVEN____SEVEN____TWO____ONE______FOUR____SIX______ONE__ or gp_EGV__NINE____ONE____SEVEN____ZERO____ONE______FOUR____SIX______ONE__ or gp_EGV__NINE____THREE____ZERO____NINE____NINE______FOUR____SIX______ONE__ or gp_EGW__ZERO____SEVEN____ONE____EIGHT____ZERO______FOUR____SIX______ONE__ or gp_EGW__ZERO____NINE____SIX____SEVEN____FIVE______FOUR____SIX______ONE__ or gp_EGW__ZERO____ONE____FOUR____ONE____EIGHT______FOUR____SIX______ONE__ or gp_EGV__NINE____THREE____FIVE____TWO____EIGHT______FOUR____SIX______ONE__ or gp_EGV__NINE____THREE____FIVE____TWO____SIX______FOUR____SIX______ONE__ or gp_EGV__NINE____NINE____SIX____THREE____EIGHT______FOUR____SIX______ONE__ or gp_EGW__ZERO____SEVEN____SEVEN____THREE____SEVEN______FOUR____SIX______ONE__ or gp_EGV__NINE____ONE____EIGHT____NINE____SIX______FOUR____SIX______ONE__ or gp_EGW__ONE____THREE____THREE____FIVE____FIVE______FOUR____SIX______ONE__ or gp_EGW__ONE____ZERO____ZERO____EIGHT____SEVEN______FOUR____SIX______ONE__ or gp_EGW__ZERO____ZERO____ONE____FIVE____NINE______FOUR____SIX______ONE__ or gp_EGV__NINE____FOUR____SIX____EIGHT____NINE______FOUR____SIX______ONE__ or gp_EGW__ZERO____FOUR____THREE____FOUR____SEVEN______FOUR____SIX______ONE__ or gp_EGV__NINE____TWO____SIX____ONE____THREE______FOUR____SIX______ONE__ or gp_EGV__NINE____ONE____SEVEN____ZERO____SEVEN______FOUR____SIX______ONE__ or gp_EGV__NINE____NINE____SIX____SEVEN____EIGHT______FOUR____SIX______ONE__ or gp_EGV__NINE____FOUR____FIVE____TWO____THREE______FOUR____SIX______ONE__ or gp_EGV__NINE____ONE____SEVEN____ZERO____ZERO______FOUR____SIX______ONE__ or gp_EGW__ZERO____NINE____SEVEN____SEVEN____ZERO______FOUR____SIX______ONE__ or gp_EGW__ZERO____ONE____FIVE____SIX____FIVE______FOUR____SIX______ONE__ or gp_EGW__ONE____TWO____FOUR____SEVEN____NINE______FOUR____SIX______ONE__ or gp_EGW__ZERO____THREE____EIGHT____NINE____SEVEN______FOUR____SIX______ONE__ or gp_EGW__ONE____ZERO____TWO____ZERO____EIGHT______FOUR____SIX______ONE__ or gp_EGV__NINE____ONE____EIGHT____NINE____FIVE______FOUR____SIX______ONE__ or gp_EGW__ZERO____EIGHT____EIGHT____FOUR____FIVE______FOUR____SIX______ONE__ or gp_EGV__NINE____SIX____ZERO____SEVEN____THREE______FOUR____SIX______ONE__ or gp_EGV__NINE____SIX____SEVEN____NINE____TWO______FOUR____SIX______ONE__ or gp_EGW__ZERO____ZERO____SEVEN____TWO____ZERO______FOUR____SIX______ONE__ or gp_EGV__NINE____SIX____NINE____NINE____FIVE______FOUR____SIX______ONE__ or gp_EGW__ZERO____FOUR____ONE____FOUR____SEVEN______FOUR____SIX______ONE__ or gp_EGW__ZERO____THREE____SEVEN____ZERO____NINE______FOUR____SIX______ONE__ or gp_EGV__NINE____EIGHT____THREE____EIGHT____ONE______FOUR____SIX______ONE__ or gp_EGV__NINE____EIGHT____THREE____SEVEN____NINE______FOUR____SIX______ONE__ or gp_EGV__NINE____THREE____FIVE____TWO____SEVEN______FOUR____SIX______ONE__ or gp_EGW__ZERO____NINE____SEVEN____EIGHT____THREE______FOUR____SIX______ONE__ or gp_EGV__NINE____THREE____SIX____FOUR____THREE______FOUR____SIX______ONE__ or gp_EGW__ZERO____ONE____EIGHT____ONE____FIVE______FOUR____SIX______ONE__ or gp_EGV__NINE____FOUR____FIVE____TWO____TWO______FOUR____SIX______ONE__ or gp_EGV__NINE____THREE____SIX____FIVE____NINE______FOUR____SIX______ONE__.
- D-glyceraldehyde 3-phosphate <=> glycerone phosphate in the cytosol. triose-phosphate isomerase, encoded by gp_EGW__ZERO____ZERO____ZERO____SIX____EIGHT______FOUR____SIX______ONE__ or gp_EGW__ZERO____FOUR____THREE____FIVE____FOUR______FOUR____SIX______ONE__ or gp_EGW__ZERO____FIVE____FIVE____SEVEN____FIVE______FOUR____SIX______ONE__ or gp_EGV__NINE____NINE____ZERO____ZERO____FOUR______FOUR____SIX______ONE__.

Subsystem: glycerol degradation to butanol